Lipopolysaccharide biosynthesis in Sulfurospirillum cavolei
Subsystem of KBase model GCF_001548055.1, a genome-scale metabolic model of Sulfurospirillum cavolei. It holds 18 reactions and 11 genes.
The model file names no subsystems; reactions are grouped by the subsystem or pathway that their identifiers have in BiGG, VMH, KEGG or MetaCyc, so a group may be only a fragment of its pathway.

1. phosphoenolpyruvate:D-arabinose-5-phosphate C-(1-carboxyvinyl)transferase (phosphate-hydrolysing, 2-carboxy-2-oxoethyl-forming), EC 2.5.1.55, 4.1.2.16
   H2O + Phosphoenolpyruvate + D-Arabinose5-phosphate -> Phosphate + 3-Deoxy-D-manno-octulosonate8-phosphate  (cytosol)
   Genes: UCH003_RS03310

2. 3-Deoxy-D-manno-octulosonate-8-phosphate 8-phosphohydrolase, EC 3.1.3.45
   H2O + 3-Deoxy-D-manno-octulosonate8-phosphate -> Phosphate + KDO  (cytosol)
   Genes: UCH003_RS09955

3. CTP:3-deoxy-D-manno-octulosonate cytidylyltransferase, EC 2.7.7.38
   CTP + KDO -> PPi + H+ + CMP-KDO  (cytosol)
   Genes: UCH003_RS05560

4. CMP-3-deoxy-D-manno-oct-2-ulosonate:(KDO)-lipid IVA 3-deoxy-D-manno-oct-2-ulosonate transferase, EC 2.4.99.13
   CMP-KDO + KDO-lipid IV(A) -> CMP + H+ + kdo2-lipid iva  (cytosol)

5. Endotoxin Synthesis (lauroyl transferase), EC 2.3.1.-, 2.3.1.241
   kdo2-lipid iva + Dodecanoyl-ACP -> Lauroyl-KDO2-lipid IV(A) + ACP  (cytosol)
   Genes: UCH003_RS03120

6. Endotoxin Synthesis (myristoyl transferase), EC 2.3.1.-
   Lauroyl-KDO2-lipid IV(A) + Myristoyl-ACP -> kdo2-lipid a + ACP  (cytosol)

7. CMP-3-deoxy-D-manno-oct-2-ulosonate:lipid IVA 3-deoxy-D-manno-oct-2-ulosonate transferase, EC 2.4.99.12
   CMP-KDO + Lipid IV(A) -> CMP + H+ + KDO-lipid IV(A)  (cytosol)

8. (R)-3-Hydroxytetradecanoly-[acyl-carrier-protein]:UDP-N-acetyl-glucosamine 3-O-(3-hydroxytetradecanoyl)transferase, EC 2.3.1.129
   UDP-N-acetylglucosamine + H+ + HMA -> UDP-3-O-(beta-hydroxymyristoyl)-N-acetylglucosamine + ACP  (cytosol)
   Genes: UCH003_RS12780

9. UDP-3-O-[(3R)-3-hydroxymyristoyl]-N-acetylglucosamine amidohydrolase, EC 3.5.1.108
   H2O + UDP-3-O-(beta-hydroxymyristoyl)-N-acetylglucosamine <-> Acetate + UDP-3-O-(beta-hydroxymyristoyl)-D-glucosamine  (cytosol)
   Genes: UCH003_RS12505

10. (3R)-3-hydroxymyristoyl-[acyl-carrier protein]:UDP-3-O-[(3R)-3-hydroxymyristoyl]-alpha-D-glucosamine N-acetyltransferase, EC 2.3.1.191
   UDP-3-O-(beta-hydroxymyristoyl)-D-glucosamine + HMA -> UDP-2,3-bis(3-hydroxytetradecanoyl)glucosamine + ACP  (cytosol)
   Genes: UCH003_RS06245

11. UDP-2,3-bis(3-hydroxytetradecanoyl)glucosamine:2,3-bis-(3-hydroxytetradecanoyl)-alpha-D-glucosaminyl-1-phosphate 2,3-bis(3-hydroxytetradecanoyl)-glucosaminyltransferase, EC 2.4.1.182
   UDP-2,3-bis(3-hydroxytetradecanoyl)glucosamine + Lipid X <-> UDP + Lipid A disaccharide  (cytosol)
   Genes: UCH003_RS12730

12. ATP:2,3,2',3'-tetrakis(3-hydroxytetradecanoyl)-D-glucosaminyl-beta-D-1,6-glucosaminyl-alpha-phosphate 4-O'-phosphotransferase, EC 2.7.1.130
   ATP + Lipid A disaccharide <-> ADP + H+ + Lipid IV(A)  (cytosol)
   Genes: UCH003_RS05575

13. UDP-2,3-bis[(3R)-3-hydroxymyristoyl]-alpha-D-glucosamine 2,3-bis[(3R)-3-hydroxymyristoyl]-beta-D-glucosaminyl 1-phosphate phosphohydrolase, EC 3.6.1.54
   H2O + UDP-2,3-bis(3-hydroxytetradecanoyl)glucosamine -> 2 H+ + UMP + Lipid X  (cytosol)

14. D-glycero-beta-D-manno-heptose-7-phosphate aldose-ketose-isomerase, EC 5.3.1.28
   Sedoheptulose7-phosphate -> D-Glycero-D-manno-heptose7-phosphate  (cytosol)

15. ATP:D-glycero-beta-D-manno-heptose 7-phosphate 1-phosphotransferase, EC 2.7.1.167
   ATP + D-Glycero-D-manno-heptose7-phosphate -> ADP + H+ + D-Glycero-D-manno-heptose1-7-bisphosphate  (cytosol)

16. D-glycero-beta-D-manno-heptose 1,7-bisphosphate 7-phosphohydrolase, EC 3.1.3.82
   H2O + D-Glycero-D-manno-heptose1-7-bisphosphate -> Phosphate + D-Glycero-D-manno-heptose1-phosphate  (cytosol)
   Genes: UCH003_RS03060

17. ATP:D-glycero-beta-D-manno-heptose 1-phosphate adenylyltransferase, EC 2.7.7.70
   ATP + D-Glycero-D-manno-heptose1-phosphate -> PPi + ADP-D-glycero-D-manno-heptose  (cytosol)

18. ADP-D-glycero-D-manno-heptose 6-epimerase, EC 5.1.3.20
   ADP-D-glycero-D-manno-heptose <-> ADP-L-glycero-D-manno-heptose  (cytosol)
   Genes: UCH003_RS03065

Genes: UCH003_RS05575, UCH003_RS03310, UCH003_RS09955, UCH003_RS03060, UCH003_RS12730, UCH003_RS06245, UCH003_RS12505, UCH003_RS05560, UCH003_RS03120, UCH003_RS12780, UCH003_RS03065